Transport [c, e] in Saccharomyces cerevisiae S288C
Subsystem of The Consensus Genome-Scale Metabolic Model of Yeast (hongzhonglu/digital_cell_course), a genome-scale metabolic model of Saccharomyces cerevisiae S288C. It holds 204 reactions and 91 genes.

1. ATPase, cytosolic, EC 3.6.1.5, 3.6.3.6
   ATP [cytoplasm] + H2O [cytoplasm] -> ADP [cytoplasm] + H+ [extracellular] + phosphate [cytoplasm]
   Genes: (PMP1 [YCR024C-A] and PMP2 [YEL017C-A] and PMA1 [YGL008C]) or (PMP1 [YCR024C-A] and PMP2 [YEL017C-A] and PMA2 [YPL036W]) or YND1 [YER005W]
   Evidence: PMID 10409709

2. (R,R)-butanediol transport
   (R,R)-2,3-butanediol [cytoplasm] <-> (R,R)-2,3-butanediol [extracellular]
   Evidence: PMID 10938079

3. 2-methylbutyl transport
   2-methylbutyl acetate [cytoplasm] -> 2-methylbutyl acetate [extracellular]
   Evidence: PMID 10653746

4. 4-aminobutyrate transport
   gamma-aminobutyrate [extracellular] + H+ [extracellular] -> gamma-aminobutyrate [cytoplasm] + H+ [cytoplasm]
   Genes: UGA4 [YDL210W] or PUT4 [YOR348C]

5. 5-formyltetrahydrofolic acid transport
   5-formyltetrahydrofolic acid [extracellular] <-> 5-formyltetrahydrofolic acid [cytoplasm]
   Evidence: PMID 8573145

6. acetic ester transport
   ethyl acetate [cytoplasm] -> ethyl acetate [extracellular]
   Evidence: PMID 10653746

7. adenosine transport
   adenosine [extracellular] + H+ [extracellular] -> adenosine [cytoplasm] + H+ [cytoplasm]
   Genes: FUN26 [YAL022C]
   Evidence: PMID 10827169

8. ammonia transport
   ammonium [extracellular] <-> ammonium [cytoplasm]
   Genes: ATO3 [YDR384C] or MEP1 [YGR121C] or MEP2 [YNL142W] or MEP3 [YPR138C]
   Evidence: PMID 12966084

9. cytidine transport
   cytidine [extracellular] + H+ [extracellular] -> cytidine [cytoplasm] + H+ [cytoplasm]
   Genes: FUN26 [YAL022C]
   Evidence: PMID 10827170

10. D-fructose transport
   D-fructose [extracellular] -> D-fructose [cytoplasm]
   Genes: HXT15 [YDL245C] or HXT7 [YDR342C] or HXT6 [YDR343C] or HXT3 [YDR345C] or HXT13 [YEL069C] or HXT10 [YFL011W] or HXT4 [YHR092C] or HXT1 [YHR094C] or HXT5 [YHR096C] or HXT8 [YJL214W] or HXT9 [YJL219W] or HXT16 [YJR158W] or HXT2 [YMR011W] or HXT17 [YNR072W] or HXT11 [YOL156W]
   Note: equation curated (Issue #332)

11. D-galactose transport
   D-galactose [extracellular] + H+ [extracellular] -> D-galactose [cytoplasm] + H+ [cytoplasm]
   Genes: HXT10 [YFL011W] or HXT9 [YJL219W] or GAL2 [YLR081W] or HXT14 [YNL318C] or HXT11 [YOL156W]

12. D-mannose transport
   D-mannose [extracellular] + H+ [extracellular] -> D-mannose [cytoplasm] + H+ [cytoplasm]
   Genes: HXT15 [YDL245C] or HXT7 [YDR342C] or HXT1 [YHR094C] or HXT6 [YDR343C] or HXT3 [YDR345C] or HXT13 [YEL069C] or HXT10 [YFL011W] or HXT5 [YHR096C] or HXT8 [YJL214W] or HXT9 [YJL219W] or HXT16 [YJR158W] or HXT17 [YNR072W] or HXT11 [YOL156W]

13. ethanolamine transport
   ethanolamine [extracellular] <-> ethanolamine [cytoplasm]
   Genes: HNM1 [YGL077C]
   Evidence: PMID 15201274

14. folic acid transport
   folate [extracellular] <-> folate [cytoplasm]
   Evidence: PMID 15215118

15. glucose transport
   D-glucose [extracellular] -> D-glucose [cytoplasm]
   Genes: HXT15 [YDL245C] or MPH2 [YDL247W] or HXT7 [YDR342C] or HXT6 [YDR343C] or HXT3 [YDR345C] or STL1 [YDR536W] or HXT13 [YEL069C] or HXT10 [YFL011W] or HXT4 [YHR092C] or HXT1 [YHR094C] or HXT5 [YHR096C] or HXT8 [YJL214W] or HXT9 [YJL219W] or HXT16 [YJR158W] or MPH3 [YJR160C] or GAL2 [YLR081W] or HXT2 [YMR011W] or HXT17 [YNR072W] or HXT11 [YOL156W] or CIN10 [YDR387C]
   Evidence: PMID 10618490

16. glycine transport
   H+ [extracellular] + L-glycine [extracellular] <-> H+ [cytoplasm] + L-glycine [cytoplasm]
   Genes: AGP1 [YCL025C] or GAP1 [YKR039W] or TAT2 [YOL020W] or PUT4 [YOR348C] or DIP5 [YPL265W]
   Evidence: PMID 9573211

17. inositol transport
   H+ [extracellular] + myo-inositol [extracellular] -> H+ [cytoplasm] + myo-inositol [cytoplasm]
   Genes: ITR1 [YDR497C] or ITR2 [YOL103W]

18. iron (II) transport
   iron(2+) [extracellular] -> iron(2+) [cytoplasm]
   Genes: FET4 [YMR319C] or FET3 [YMR058W]
   Evidence: PMID 9115232

19. isoamyl acetate transport
   isoamyl acetate [cytoplasm] -> isoamyl acetate [extracellular]
   Evidence: PMID 10653746

20. isobutyl acetate transport
   isobutyl acetate [cytoplasm] -> isobutyl acetate [extracellular]
   Evidence: PMID 10653746

21. L-alanine transport
   H+ [extracellular] + L-alanine [extracellular] <-> H+ [cytoplasm] + L-alanine [cytoplasm]
   Genes: AGP1 [YCL025C] or GAP1 [YKR039W] or PUT4 [YOR348C] or DIP5 [YPL265W]
   Evidence: PMID 7495881, 9489675

22. L-arganine transport
   H+ [extracellular] + L-arginine [extracellular] <-> H+ [cytoplasm] + L-arginine [cytoplasm]
   Genes: CAN1 [YEL063C] or GAP1 [YKR039W] or ALP1 [YNL270C]

23. L-asparagine transport
   H+ [extracellular] + L-asparagine [extracellular] <-> H+ [cytoplasm] + L-asparagine [cytoplasm]
   Genes: AGP1 [YCL025C] or GNP1 [YDR508C] or GAP1 [YKR039W] or DIP5 [YPL265W]
   Evidence: PMID 8660458

24. L-aspartate transport
   H+ [extracellular] + L-aspartate [extracellular] <-> H+ [cytoplasm] + L-aspartate [cytoplasm]
   Genes: AGP3 [YFL055W] or GAP1 [YKR039W] or DIP5 [YPL265W]

25. L-carnitine transport
   (R)-carnitine [extracellular] <-> (R)-carnitine [cytoplasm]
   Genes: AGP2 [YBR132C]

26. L-cystine transport
   H+ [extracellular] + L-cysteine [extracellular] <-> H+ [cytoplasm] + L-cysteine [cytoplasm]
   Genes: BAP2 [YBR068C] or TAT1 [YBR069C] or AGP1 [YCL025C] or BAP3 [YDR046C] or GNP1 [YDR508C] or GAP1 [YKR039W] or TAT2 [YOL020W]
   Evidence: PMID 9573211

27. L-glutamate transport
   H+ [extracellular] + L-glutamate [extracellular] <-> H+ [cytoplasm] + L-glutamate [cytoplasm]
   Genes: AGP1 [YCL025C] or AGP3 [YFL055W] or GAP1 [YKR039W] or DIP5 [YPL265W]

28. L-glutamine transport
   H+ [extracellular] + L-glutamine [extracellular] <-> H+ [cytoplasm] + L-glutamine [cytoplasm]
   Genes: AGP1 [YCL025C] or GNP1 [YDR508C] or GAP1 [YKR039W] or DIP5 [YPL265W]

29. L-histidine transport
   H+ [extracellular] + L-histidine [extracellular] <-> H+ [cytoplasm] + L-histidine [cytoplasm]
   Genes: TAT1 [YBR069C] or HIP1 [YGR191W] or GAP1 [YKR039W]

30. L-isoleucine transport
   H+ [extracellular] + L-isoleucine [extracellular] <-> H+ [cytoplasm] + L-isoleucine [cytoplasm]
   Genes: BAP2 [YBR068C] or TAT1 [YBR069C] or AGP1 [YCL025C] or BAP3 [YDR046C] or GAP1 [YKR039W]

31. L-leucine transport
   H+ [extracellular] + L-leucine [extracellular] <-> H+ [cytoplasm] + L-leucine [cytoplasm]
   Genes: BAP2 [YBR068C] or TAT1 [YBR069C] or AGP1 [YCL025C] or BAP3 [YDR046C] or GNP1 [YDR508C] or GAP1 [YKR039W]

32. L-lysine transport
   H+ [extracellular] + L-lysine [extracellular] <-> H+ [cytoplasm] + L-lysine [cytoplasm]
   Genes: GAP1 [YKR039W] or LYP1 [YNL268W]

33. L-methionine transport
   H+ [extracellular] + L-methionine [extracellular] <-> H+ [cytoplasm] + L-methionine [cytoplasm]
   Genes: BAP2 [YBR068C] or AGP1 [YCL025C] or BAP3 [YDR046C] or GNP1 [YDR508C] or MUP1 [YGR055W] or MUP3 [YHL036W] or GAP1 [YKR039W]

34. L-phenylalanine transport
   H+ [extracellular] + L-phenylalanine [extracellular] <-> H+ [cytoplasm] + L-phenylalanine [cytoplasm]
   Genes: BAP2 [YBR068C] or AGP1 [YCL025C] or BAP3 [YDR046C] or GAP1 [YKR039W] or TAT2 [YOL020W]

35. L-proline transport
   H+ [extracellular] + L-proline [extracellular] <-> H+ [cytoplasm] + L-proline [cytoplasm]
   Genes: GAP1 [YKR039W] or PUT4 [YOR348C]

36. L-serine transport
   H+ [extracellular] + L-serine [extracellular] <-> H+ [cytoplasm] + L-serine [cytoplasm]
   Genes: AGP1 [YCL025C] or GNP1 [YDR508C] or AGP3 [YFL055W] or GAP1 [YKR039W] or DIP5 [YPL265W] or TMS1 [YDR105C]

37. L-threonine transport
   H+ [extracellular] + L-threonine [extracellular] <-> H+ [cytoplasm] + L-threonine [cytoplasm]
   Genes: AGP1 [YCL025C] or GNP1 [YDR508C] or GAP1 [YKR039W]
   Evidence: PMID 9489675

38. L-tryptophan transport
   H+ [extracellular] + L-tryptophan [extracellular] <-> H+ [cytoplasm] + L-tryptophan [cytoplasm]
   Genes: BAP2 [YBR068C] or TAT1 [YBR069C] or BAP3 [YDR046C] or GAP1 [YKR039W] or TAT2 [YOL020W]
   Evidence: PMID 9573211

39. L-tyrosine transport
   H+ [extracellular] + L-tyrosine [extracellular] <-> H+ [cytoplasm] + L-tyrosine [cytoplasm]
   Genes: BAP2 [YBR068C] or TAT1 [YBR069C] or AGP1 [YCL025C] or BAP3 [YDR046C] or GAP1 [YKR039W] or TAT2 [YOL020W]

40. L-valine transport
   H+ [extracellular] + L-valine [extracellular] <-> H+ [cytoplasm] + L-valine [cytoplasm]
   Genes: BAP2 [YBR068C] or TAT1 [YBR069C] or AGP1 [YCL025C] or BAP3 [YDR046C] or GAP1 [YKR039W]

41. orntithine transport
   H+ [extracellular] + ornithine [extracellular] <-> H+ [cytoplasm] + ornithine [cytoplasm]
   Genes: GAP1 [YKR039W]

42. phenethyl acetate transport
   phenethyl acetate [cytoplasm] -> phenethyl acetate [extracellular]
   Evidence: PMID 10653746

43. phosphate transport
   H+ [extracellular] + phosphate [extracellular] <-> H+ [cytoplasm] + phosphate [cytoplasm]
   Genes: PHO89 [YBR296C] or PHO87 [YCR037C] or PHO90 [YJL198W] or PHO84 [YML123C] or PHO91 [YNR013C]

44. potassium transport
   H+ [extracellular] + potassium [extracellular] <-> H+ [cytoplasm] + potassium [cytoplasm]
   Genes: NHX1 [YDR456W] or TRK1 [YJL129C]
   Evidence: PMID 3043197

45. putrescine transport
   H+ [cytoplasm] + putrescine [extracellular] <-> H+ [extracellular] + putrescine [cytoplasm]
   Genes: TPO1 [YLL028W] or TPO4 [YOR273C]
   Evidence: PMID 9920864

46. sodium proton antiporter
   H+ [extracellular] + sodium [cytoplasm] <-> H+ [cytoplasm] + sodium [extracellular]
   Genes: NHX1 [YDR456W] or NHA1 [YLR138W]

47. spermidine transport
   H+ [cytoplasm] + spermidine [extracellular] <-> H+ [extracellular] + spermidine [cytoplasm]
   Genes: AGP2 [YBR132C] or DUR3 [YHL016C] or GAP1 [YKR039W] or TPO1 [YLL028W] or TPO4 [YOR273C] or SAM3 [YPL274W]
   Evidence: PMID 17218313, 9920864

48. spermine transport
   H+ [cytoplasm] + spermine [extracellular] <-> H+ [extracellular] + spermine [cytoplasm]
   Genes: TPO2 [YGR138C] or TPO1 [YLL028W] or TPO4 [YOR273C] or TPO3 [YPR156C]
   Evidence: PMID 9920864

49. sulfate uniport
   sulphate [extracellular] -> sulphate [cytoplasm]
   Genes: SUL1 [YBR294W] or SUL2 [YLR092W]

50. taurine transport
   taurine [cytoplasm] <-> taurine [extracellular]
   Evidence: PMID 8293962

51. thiamine transport
   H+ [extracellular] + thiamine [extracellular] -> H+ [cytoplasm] + thiamine [cytoplasm]
   Genes: THI7 [YLR237W] or NRT1 [YOR071C] or THI72 [YOR192C]
   Note: MetaNetX ID curated (PR #220)

52. water diffusion
   H2O [extracellular] <-> H2O [cytoplasm]
   Genes: AQY2 [YLL052C] or AQY1 [YPR192W]
   Evidence: PMID 9765289

53. 2-isopropylmalate transport
   2-isopropylmalate [cytoplasm] <-> 2-isopropylmalate [extracellular]

54. 2-methyl-1-butanol transport
   2-methylbutanol [cytoplasm] <-> 2-methylbutanol [extracellular]

55. 2-methylbutanal transport
   2-methylbutanal [cytoplasm] <-> 2-methylbutanal [extracellular]

56. 2-methylpropanal transport
   isobutyraldehyde [cytoplasm] <-> isobutyraldehyde [extracellular]

57. 2-phenylethanol transport
   2-phenylethanol [extracellular] <-> 2-phenylethanol [cytoplasm]

58. 3-methyl-oxopentanoate trasport
   (S)-3-methyl-2-oxopentanoate [extracellular] <-> (S)-3-methyl-2-oxopentanoate [cytoplasm]

59. 3-methylbutanal transport
   3-methylbutanal [cytoplasm] <-> 3-methylbutanal [extracellular]
   Note: MetaNetX ID curated (PR #220)

60. 4-aminobenzoate transport
   4-aminobenzoate [cytoplasm] <-> 4-aminobenzoate [extracellular]

61. 7,8-diaminononanoate transport
   7,8-diaminononanoate [extracellular] <-> 7,8-diaminononanoate [cytoplasm]

62. acetaldehyde transport
   acetaldehyde [extracellular] <-> acetaldehyde [cytoplasm]

63. citrate transport
   citrate [extracellular] <-> citrate [cytoplasm]

64. CO2 transport
   CO2 [cytoplasm] <-> CO2 [extracellular]

65. D-glucosamine 6-phosphate uniport
   alpha-D-glucosamine 6-phosphate [extracellular] <-> alpha-D-glucosamine 6-phosphate [cytoplasm]

66. deoxyadenosine transport
   2'-deoxyadenosine [extracellular] -> 2'-deoxyadenosine [cytoplasm]

67. deoxycytidine transport
   deoxycytidine [extracellular] -> deoxycytidine [cytoplasm]

68. deoxyguanosine transport
   2'-deoxyguanosine [extracellular] -> 2'-deoxyguanosine [cytoplasm]

69. deoxyinosine transport
   2'-deoxyinosine [extracellular] -> 2'-deoxyinosine [cytoplasm]

70. dTTP uniport
   dTTP [extracellular] <-> dTTP [cytoplasm]

71. ethanol transport
   ethanol [cytoplasm] <-> ethanol [extracellular]

72. myristate (n-C14:0) transport
   myristate [extracellular] <-> myristate [cytoplasm]

73. formate transport
   fumarate [extracellular] <-> fumarate [cytoplasm]

74. glycoaldehyde transport
   glycolaldehyde [extracellular] <-> glycolaldehyde [cytoplasm]

75. guanosine transport
   guanosine [extracellular] -> guanosine [cytoplasm]

76. H+ diffusion
   H+ [extracellular] -> H+ [cytoplasm]

77. hexadecanoate (n-C16:0) transport
   palmitate [extracellular] <-> palmitate [cytoplasm]
   Genes: FAT1 [YBR041W]

78. hexadecenoate (n-C16:1) transport
   palmitoleate [extracellular] <-> palmitoleate [cytoplasm]
   Genes: FAT1 [YBR041W]

79. hypoxanthine transport
   hypoxanthine [extracellular] <-> hypoxanthine [cytoplasm]

80. indole-3-acetaldehyde transport
   indol-3-ylacetaldehyde [cytoplasm] <-> indol-3-ylacetaldehyde [extracellular]

81. inosine transport
   inosine [extracellular] -> inosine [cytoplasm]

82. isoamyl alcohol transport
   isoamylol [cytoplasm] <-> isoamylol [extracellular]

83. isobutyl alcohol transport
   isobutanol [cytoplasm] <-> isobutanol [extracellular]

84. L-arabinitol transport
   L-arabinitol [extracellular] <-> L-arabinitol [cytoplasm]

85. L-homoserine transport
   L-homoserine [extracellular] <-> L-homoserine [cytoplasm]

86. L-malate transport
   (S)-malate [extracellular] <-> (S)-malate [cytoplasm]

87. alpha-ketoglutarate/malate transporter
   (S)-malate [extracellular] + 2-oxoglutarate [cytoplasm] <-> (S)-malate [cytoplasm] + 2-oxoglutarate [extracellular]

88. 2-oxoglutarate transport
   2-oxoglutarate [extracellular] <-> 2-oxoglutarate [cytoplasm]

89. L-sorbose transport
   L-sorbose [extracellular] <-> L-sorbose [cytoplasm]
   Genes: HXT15 [YDL245C] or HXT7 [YDR342C] or HXT6 [YDR343C] or HXT3 [YDR345C] or HXT13 [YEL069C] or HXT10 [YFL011W] or HXT4 [YHR092C] or HXT5 [YHR096C] or HXT8 [YJL214W] or HXT9 [YJL219W] or HXT16 [YJR158W] or HXT17 [YNR072W] or HXT11 [YOL156W]

90. NMN transport
   NMN [extracellular] -> NMN [cytoplasm]

91. O2 transport
   oxygen [extracellular] <-> oxygen [cytoplasm]

92. octadecanoate (n-C18:0) transport
   stearate [extracellular] <-> stearate [cytoplasm]
   Genes: FAT1 [YBR041W]

93. oxaloacetate transport
   oxaloacetate [cytoplasm] <-> oxaloacetate [extracellular]

94. PAP uniport
   adenosine 3',5'-bismonophosphate [extracellular] <-> adenosine 3',5'-bismonophosphate [cytoplasm]

95. phenylacetaldehyde transport
   phenylacetaldehyde [cytoplasm] <-> phenylacetaldehyde [extracellular]

96. succinate transport
   succinate [extracellular] <-> succinate [cytoplasm]

97. thymidine transport
   thymidine [extracellular] <-> thymidine [cytoplasm]

98. tryptophol transport
   tryptophol [cytoplasm] <-> tryptophol [extracellular]

99. xanthine transport
   9H-xanthine [extracellular] <-> 9H-xanthine [cytoplasm]

100. xanthosine transport
   xanthosine [extracellular] -> xanthosine [cytoplasm]

101. xylitol transport
   xylitol [extracellular] <-> xylitol [cytoplasm]
   Genes: HXT15 [YDL245C] or FPS1 [YLL043W]

102. 14-demethyllanosterol transport
   14-demethyllanosterol [extracellular] <-> 14-demethyllanosterol [cytoplasm]

103. ergosta-5,7,22,24(28)-tetraen-3beta-ol transport
   ergosta-5,7,22,24(28)-tetraen-3beta-ol [extracellular] <-> ergosta-5,7,22,24(28)-tetraen-3beta-ol [cytoplasm]

104. octanoate (n-C8:0) transport
   octanoate [extracellular] <-> octanoate [cytoplasm]

105. decanoate (n-C10:0) transport
   decanoate [extracellular] <-> decanoate [cytoplasm]

106. laurate (n-C12:0) transport
   laurate [extracellular] <-> laurate [cytoplasm]
   Genes: FAT1 [YBR041W]

107. octadecenoate (n-C18:1) transport
   oleate [extracellular] <-> oleate [cytoplasm]
   Genes: FAT1 [YBR041W]

108. P-type cation-transporting ATPase (EC 3.6.3.3) (Cadmium resistance protein 2) (Cadmium-translocating P-type ATPase) (Cd(2+)-exporting ATPase)
   ATP [cytoplasm] + H2O [cytoplasm] + cadmium(2+) [cytoplasm] -> ADP [cytoplasm] + H+ [cytoplasm] + phosphate [cytoplasm] + cadmium(2+) [extracellular]
   Genes: PCA1 [YBR295W]
   Note: added after new annotation (PR #142)

109. Sodium transport ATPase 5 (EC 3.6.3.7)
   ATP [cytoplasm] + H2O [cytoplasm] + sodium [cytoplasm] -> ADP [cytoplasm] + H+ [cytoplasm] + phosphate [cytoplasm] + sodium [extracellular]
   Genes: ENA5 [YDR038C] or ENA2 [YDR039C] or ENA1 [YDR040C]
   Note: added after new annotation (PR #142)

110. glycerol 2-phosphate(2-) transport
   glycerol 2-phosphate(2-) [extracellular] <-> glycerol 2-phosphate(2-) [cytoplasm]
   Note: added after the Biolog update (PR #149); bigg:GLYC2Ptex;glycerol 2-phosphate(2-)_P Source | MetaNetX ID curated (PR #220)

111. L-Threonine phosphate transport in via proton symport
   H+ [extracellular] + O-phospho-L-threonine [extracellular] <-> H+ [cytoplasm] + O-phospho-L-threonine [cytoplasm]
   Note: added after the Biolog update (PR #149); seed:rxn11407;O-phospho-L-threonine_P Source

112. Guanosine transport via proton symport
   H+ [extracellular] + guanosine 2'-monophosphate [extracellular] <-> H+ [cytoplasm] + guanosine 2'-monophosphate [cytoplasm]
   Note: added after the Biolog update (PR #149); guanosine 2'-monophosphate_P Source

113. Guanosine transport via proton symport(for 3'-GMP)
   H+ [extracellular] + 3'-GMP [extracellular] <-> H+ [cytoplasm] + 3'-GMP [cytoplasm]
   Note: added after the Biolog update (PR #149); 3'-GMP_P Source

114. 2-Phosphoglycolate transport in/out via proton symport
   H+ [extracellular] + 2-phosphoglycolate [extracellular] <-> H+ [cytoplasm] + 2-phosphoglycolate [cytoplasm]
   Note: added after the Biolog update (PR #149); seed:rxn05473;2-phosphoglycolate_P Source

115. cysteamine S-phosphate transport via proton symport
   cysteamine S-phosphate [extracellular] <-> cysteamine S-phosphate [cytoplasm]
   Note: added after the Biolog update (PR #149); cysteamine S-phosphate_P Source

116. 2-aminobutyrate transport
   H+ [extracellular] + 2-aminobutanoate [extracellular] <-> H+ [cytoplasm] + 2-aminobutanoate [cytoplasm]
   Note: added after the Biolog update (PR #149); 2-aminobutanoate_N Source

117. Uridine 2'-phosphate transport in via proton symport
   H+ [extracellular] + uridine 2'-phosphate [extracellular] <-> H+ [cytoplasm] + uridine 2'-phosphate [cytoplasm]
   Note: added after the Biolog update (PR #149); seed:rxn11403;uridine 2'-phosphate_P Source

118. 3'-UMP transport in via proton symport
   H+ [extracellular] + 3'-UMP [extracellular] <-> H+ [cytoplasm] + 3'-UMP [cytoplasm]
   Note: added after the Biolog update (PR #149); seed:rxn05480;3'-UMP_P Source

119. N-phosphocreatine transport
   H+ [extracellular] + N-phosphocreatine [extracellular] <-> H+ [cytoplasm] + N-phosphocreatine [cytoplasm]
   Note: added after the Biolog update (PR #149); N-phosphocreatine_P Source

120. creatinine transport
   H+ [extracellular] + creatinine [extracellular] <-> H+ [cytoplasm] + creatinine [cytoplasm]
   Note: added after the Biolog update (PR #149); N-phosphocreatine_P Source

121. L-arginine phosphate transport in/out via proton symport
   H+ [extracellular] + N(omega)-phospho-L-arginine [extracellular] <-> H+ [cytoplasm] + N(omega)-phospho-L-arginine [cytoplasm]
   Note: added after the Biolog update (PR #149); seed:rxn05502;N(omega)-phospho-L-arginine_P Source

122. Tripolyphosphate transport in via proton symport
   H+ [extracellular] + triphosphate [extracellular] <-> H+ [cytoplasm] + triphosphate [cytoplasm]
   Note: added after the Biolog update (PR #149); seed:rxn05717;triphosphate_P Source

123. Cytidine- 2'- Monophosphate transport in via proton symport
   H+ [extracellular] + cytidine 2'-phosphate [extracellular] <-> H+ [cytoplasm] + cytidine 2'-phosphate [cytoplasm]
   Note: added after the Biolog update (PR #149); seed:rxn05724;cytidine 2'-phosphate_P Source

124. 2',3'-Cyclic UMP transport in via proton symport
   H+ [extracellular] + 2',3'-cyclic UMP [extracellular] <-> H+ [cytoplasm] + 2',3'-cyclic UMP [cytoplasm]
   Note: added after the Biolog update (PR #149); seed:rxn11402;2',3'-cyclic UMP_P Source

125. 3-Sulfino-L-alanine transport via proton antiport
   H+ [extracellular] + 3-sulfino-L-alanine [extracellular] <-> H+ [cytoplasm] + 3-sulfino-L-alanine [cytoplasm]
   Note: added after the Biolog update (PR #149); seed:rxn12567;3-sulfino-L-alanine_S Source

126. 3AMP transport via diffusion (extracellular to periplasm)
   3'-AMP [extracellular] <-> 3'-AMP [cytoplasm]
   Note: added after the Biolog update (PR #149); seed:rxn07973;3'-AMP_P Source

127. Palatinose transport in via proton symport
   H+ [extracellular] + 6-O-alpha-D-glucopyranosyl-D-fructofuranose [extracellular] <-> H+ [cytoplasm] + 6-O-alpha-D-glucopyranosyl-D-fructofuranose [cytoplasm]
   Note: added after the Biolog update (PR #149); seed:rxn05629;6-O-alpha-D-glucopyranosyl-D-fructofuranose_C Source

128. Acetylcysteine transport via proton symport
   H+ [extracellular] + N-acetyl-L-cysteine [extracellular] <-> H+ [cytoplasm] + N-acetyl-L-cysteine [cytoplasm]
   Note: added after the Biolog update (PR #149); seed:rxn12528;N-acetyl-L-cysteine_S Source

129. etrathionate transport via diffusion
   tetrathionate [extracellular] <-> tetrathionate [cytoplasm]
   Note: added after the Biolog update (PR #149); bigg:TETtex;tetrathionate_S Source

130. 5-Dehydro-D-gluconate transport via proton symport
   H+ [extracellular] + 5-dehydro-D-gluconate [extracellular] <-> H+ [cytoplasm] + 5-dehydro-D-gluconate [cytoplasm]
   Note: added after the Biolog update (PR #149); rhea:28819;5-dehydro-D-gluconate_C Source

131. 2',3'-Cyclic CMP transport in via proton symport
   H+ [extracellular] + 2',3'-cyclic CMP [extracellular] <-> H+ [cytoplasm] + 2',3'-cyclic CMP [cytoplasm]
   Note: added after the Biolog update (PR #149); seed:rxn11401;2',3'-cyclic CMP_P Source

132. Methanol diffusion
   methanol [cytoplasm] -> methanol [extracellular]
   Note: added after the Biolog update (PR #149); rhea:34871;methyl alpha-D-glucopyranoside_C Source

133. alpha-Methyl-D-glucoside transport via proton symport
   H+ [extracellular] + methyl alpha-D-glucopyranoside [extracellular] <-> H+ [cytoplasm] + methyl alpha-D-glucopyranoside [cytoplasm]
   Note: added after the Biolog update (PR #149); seed:rxn12524;methyl alpha-D-glucopyranoside_C Source | MetaNetX ID curated (PR #220)

134. D-tagatose uptake via diffusion
   D-tagatose [extracellular] <-> D-tagatose [cytoplasm]
   Genes: HXT15 [YDL245C] or HXT7 [YDR342C] or HXT6 [YDR343C] or HXT3 [YDR345C] or HXT13 [YEL069C] or HXT10 [YFL011W] or HXT4 [YHR092C] or HXT1 [YHR094C] or HXT5 [YHR096C] or HXT8 [YJL214W] or HXT9 [YJL219W] or HXT16 [YJR158W] or HXT2 [YMR011W] or HXT17 [YNR072W] or HXT11 [YOL156W]
   Note: added after the Biolog update (PR #149); D-tagatose_C Source

135. glycerol 1-phosphate transport
   glycerol 1-phosphate [extracellular] <-> glycerol 1-phosphate [cytoplasm]
   Note: added after the Biolog update (PR #149); glycerol 1-phosphate_P Source

136. D-O-Phosphoserine transport in/out via proton symport
   H+ [extracellular] + O-phosphonatooxy-D-serine(2-) [extracellular] <-> H+ [cytoplasm] + O-phosphonatooxy-D-serine(2-) [cytoplasm]
   Note: added after the Biolog update (PR #149); seed:rxn05639;O-phosphonatooxy-D-serine(2-)_P Source

137. L-Cysteate transport via proton symport
   H+ [extracellular] + L-cysteate [extracellular] <-> H+ [cytoplasm] + L-cysteate [cytoplasm]
   Note: added after the Biolog update (PR #149); seed:rxn12602;L-cysteate_S Source

138. 2-Hydroxyethanesulfonate transport via proton symport
   H+ [extracellular] + 2-hydroxyethane-1-sulfonate [extracellular] <-> H+ [cytoplasm] + 2-hydroxyethane-1-sulfonate [cytoplasm]
   Note: added after the Biolog update (PR #149); seed:rxn12535;2-hydroxyethane-1-sulfonate_S Source

139. 3-Oxalomalate transport via proton symport
   H+ [extracellular] + 3-oxalomalate(3-) [extracellular] <-> H+ [cytoplasm] + 3-oxalomalate(3-) [cytoplasm]
   Note: added after the Biolog update (PR #149); seed:rxn12545;3-oxalomalate(3-)_C Source

140. N-Acetylmethionine transport via proton symport
   H+ [extracellular] + N(alpha)-acetyl-L-methionine [extracellular] <-> H+ [cytoplasm] + N(alpha)-acetyl-L-methionine [cytoplasm]
   Note: added after the Biolog update (PR #149); seed:rxn12570;N(alpha)-acetyl-L-methionine_S Source

141. Phosphotyrosine transport via proton symport
   H+ [extracellular] + O(4)-phospho-L-tyrosine [extracellular] <-> H+ [cytoplasm] + O(4)-phospho-L-tyrosine [cytoplasm]
   Note: added after the Biolog update (PR #149); seed:rxn12580;O(4)-phospho-L-tyrosine_P Source

142. thymidine 3-monophosphate transport
   thymidine 3'-monophosphate [extracellular] <-> thymidine 3'-monophosphate [cytoplasm]
   Note: added after the Biolog update (PR #149); thymidine 3'-monophosphate_P Source

143. thymidine 5-monophosphate transport
   thymidine 5'-monophosphate [extracellular] <-> thymidine 5'-monophosphate [cytoplasm]
   Note: added after the Biolog update (PR #149); thymidine 5'-monophosphate_P Source

144. 23cGMP transport via diffusion (extracellular to periplasm)
   2',3'-cyclic GMP [extracellular] <-> 2',3'-cyclic GMP [cytoplasm]
   Note: added after the Biolog update (PR #149); seed:rxn07927;2',3'-cyclic GMP_P Source

145. D-Glycerate 2-phosphate transport in/out via proton symport
   H+ [extracellular] + 2-phospho-D-glyceric acid [extracellular] <-> 2-phospho-D-glyceric acid [cytoplasm] + H+ [cytoplasm]
   Note: added after the Biolog update (PR #149); seed:rxn05474;2-phospho-D-glyceric acid_P Source

146. 3-Phospho-D-glycerate transport in/out via proton symport
   H+ [extracellular] + 3-phosphonato-D-glycerate(3-) [extracellular] <-> 3-phosphonato-D-glycerate(3-) [cytoplasm] + H+ [cytoplasm]
   Note: added after the Biolog update (PR #149); seed:rxn05479;3-phosphonato-D-glycerate(3-)_P Source

147. D-glucose 1-phosphate transport via diffusion
   D-glucose 1-phosphate [extracellular] <-> D-glucose 1-phosphate [cytoplasm]
   Note: added after the Biolog update (PR #149); seed:rxn08545;D-glucose 1-phosphate_P Source

148. carbamoyl phosphate nuclear transport via diffusion
   carbamoyl phosphate [extracellular] <-> carbamoyl phosphate [cytoplasm]
   Note: added after the Biolog update (PR #149); seed:rxn09823;carbamoyl phosphate_P Source

149. O-Phospho-L-serine transport in via proton symport
   H+ [extracellular] + 3-phospho-serine [extracellular] <-> 3-phospho-serine [cytoplasm] + H+ [cytoplasm]
   Note: added after the Biolog update (PR #149); seed:rxn05640;3-phospho-serine_P Source

150. GMP transport via proton symport
   H+ [extracellular] + GMP [extracellular] <-> GMP [cytoplasm] + H+ [cytoplasm]
   Note: added after the Biolog update (PR #149); seed:rxn05471;GMP_P Source

151. myo-inositol phosphate transport via diffusion (extracellular to periplasm)
   myo-inositol hexakisphosphate [extracellular] <-> myo-inositol hexakisphosphate [cytoplasm]
   Note: added after the Biolog update (PR #149); seed:rxn08925;myo-inositol hexakisphosphate_P Source

152. D-glucose 6-phosphate transport
   D-glucose 6-phosphate [extracellular] <-> D-glucose 6-phosphate [cytoplasm]
   Note: added after the Biolog update (PR #149); bigg:G6Ptex;D-glucose 6-phosphate_P Source | MetaNetX ID curated (PR #220)

153. UMP transport
   UMP [extracellular] <-> UMP [cytoplasm]
   Note: added after the Biolog update (PR #149); rhea:27926;UMP_P Source

154. Phosphoenolpyruvate transport in via proton symport
   H+ [extracellular] + phosphoenolpyruvate [extracellular] <-> H+ [cytoplasm] + phosphoenolpyruvate [cytoplasm]
   Note: added after the Biolog update (PR #149); seed:rxn05630;phosphoenolpyruvate_P Source

155. Mannose 6-phosphate transport via diffusion (extracellular to periplasm)
   D-mannose 6-phosphate [extracellular] <-> D-mannose 6-phosphate [cytoplasm]
   Note: added after the Biolog update (PR #149); seed:rxn08880;D-mannose 6-phosphate_P Source

156. 6-Phospho-D-gluconate transport in/out via proton symport
   H+ [extracellular] + 6-phospho-D-gluconate [extracellular] <-> 6-phospho-D-gluconate [cytoplasm] + H+ [cytoplasm]
   Note: added after the Biolog update (PR #149); seed:rxn05482;6-phospho-D-gluconate_P Source

157. MAN1P transport in/out via proton symport
   H+ [extracellular] + D-mannose 1-phosphate [extracellular] <-> D-mannose 1-phosphate [cytoplasm] + H+ [cytoplasm]
   Note: added after the Biolog update (PR #149); seed:rxn05609;D-mannose 1-phosphate_P Source

158. Pyrophosphate transport in via proton symport
   2 H+ [extracellular] + diphosphate [extracellular] <-> diphosphate [cytoplasm] + 2 H+ [cytoplasm]
   Note: added after the Biolog update (PR #149); seed:rxn11395;diphosphate_P Source

159. Choline phosphate intracellular transport
   choline phosphate [extracellular] <-> choline phosphate [cytoplasm]
   Note: added after the Biolog update (PR #149); choline phosphate_P Source

160. thiosulfate transport
   thiosulfate [extracellular] <-> thiosulfate [cytoplasm]
   Note: added after the Biolog update (PR #149); rhea:32807;thiosulfate_S Source

161. AMP transport in/out via proton symport
   H+ [extracellular] + AMP [extracellular] <-> AMP [cytoplasm] + H+ [cytoplasm]
   Note: added after the Biolog update (PR #149); seed:rxn05497;AMP_P Source

162. 23cAMP transport via diffusion (extracellular to periplasm)
   2',3'-cyclic AMP [extracellular] <-> 2',3'-cyclic AMP [cytoplasm]
   Note: added after the Biolog update (PR #149); seed:rxn07925;2',3'-cyclic AMP_P Source

163. Adenosine- 2'-Monophosphate transport in via proton symport
   H+ [extracellular] + adenosine 2'-phosphate [extracellular] <-> adenosine 2'-phosphate [cytoplasm] + H+ [cytoplasm]
   Note: added after the Biolog update (PR #149); seed:rxn05721;CMP_P Source

164. CMP transport in/out via proton symport
   H+ [extracellular] + CMP [extracellular] <-> CMP [cytoplasm] + H+ [cytoplasm]
   Note: added after the Biolog update (PR #149); seed:rxn05525;CMP_P Source

165. D-glucosamine transport via diffusion (extracellular to periplasm)
   D-Glucosamine [extracellular] <-> D-Glucosamine [cytoplasm]
   Note: added after the Biolog update (PR #149); seed:rxn08593;D-Glucosamine_C Source

166. L-Citrulline transport in via proton symport
   H+ [extracellular] + L-citrulline [extracellular] <-> H+ [cytoplasm] + L-citrulline [cytoplasm]
   Genes: GAP1 [YKR039W]
   Note: added after the Biolog update (PR #149); seed:rxn05674;L-citrulline_N Source

167. Dihydroxyacetone transport via facilitated diffusion
   glycerone [extracellular] <-> glycerone [cytoplasm]
   Note: added after the Biolog update (PR #149); seed:rxn05532;glycerone_C Source

168. N-acetyl-L-glutamate transport
   N-acetyl-L-glutamate [extracellular] <-> N-acetyl-L-glutamate [cytoplasm]
   Note: added after the Biolog update (PR #149); N-acetyl-L-glutamate_N Source

169. Lipoamide transport via proton symport
   H+ [extracellular] + lipoamide [extracellular] <-> H+ [cytoplasm] + lipoamide [cytoplasm]
   Note: added after the Biolog update (PR #149); seed:rxn12577;lipoamide_S Source

170. L-methionine S-oxide transport via diffusion (extracellular)
   L-Methionine S-oxide [extracellular] <-> L-Methionine S-oxide [cytoplasm]
   Note: added after the Biolog update (PR #149); seed:rxn08915;L-Methionine S-oxide_S Source

171. Cysteamine transport via proton antiport
   H+ [extracellular] + cysteamine [extracellular] <-> H+ [cytoplasm] + cysteamine [cytoplasm]
   Note: added after the Biolog update (PR #149); seed:rxn12622;cysteamine S-phosphate_P Source

172. Ca(2+) transport
   H+ [extracellular] + Ca(2+) [extracellular] <-> H+ [cytoplasm] + Ca(2+) [cytoplasm]
   Genes: SMF1 [YOL122C]
   Note: added for BiomassUpdate (PR #174)

173. chloride transport
   chloride [extracellular] <-> chloride [cytoplasm]
   Genes: BOR1 [YNL275W]
   Note: added for BiomassUpdate (PR #174)

174. Cu2(+) transport
   H+ [extracellular] + Cu2(+) [extracellular] <-> H+ [cytoplasm] + Cu2(+) [cytoplasm]
   Genes: SMF1 [YOL122C]
   Note: added for BiomassUpdate (PR #174)

175. Mn(2+) transport
   H+ [extracellular] + Mn(2+) [extracellular] <-> H+ [cytoplasm] + Mn(2+) [cytoplasm]
   Genes: ALR1 [YOL130W]
   Note: added for BiomassUpdate (PR #174)

176. Zn(2+) transport
   H+ [extracellular] + Zn(2+) [extracellular] <-> H+ [cytoplasm] + Zn(2+) [cytoplasm]
   Genes: ZRT1 [YGL255W] or ZRT2 [YLR130C]
   Note: added for BiomassUpdate (PR #174)

177. Mg(2+) transport
   H+ [extracellular] + Mg(2+) [extracellular] <-> H+ [cytoplasm] + Mg(2+) [cytoplasm]
   Genes: HIP1 [YGR191W] or ALR1 [YOL130W]
   Note: added for BiomassUpdate (PR #174)

178. ethyl hexanoate transport
   ethyl hexanoate [cytoplasm] <-> ethyl hexanoate [extracellular]
   Note: added for FA ester pathways (PR #190)

179. ethyl octanoate transport
   ethyl octanoate [cytoplasm] <-> ethyl octanoate [extracellular]
   Note: added for FA ester pathways (PR #190)

180. ethyl butanoate transport
   ethyl butanoate [cytoplasm] <-> ethyl butanoate [extracellular]
   Note: added for FA ester pathways (PR #190)

181. hexyl acetate transport
   hexyl acetate [cytoplasm] -> hexyl acetate [extracellular]
   Note: added for FA ester pathways (PR #190)

182. ethyl decanoate transport
   ethyl decanoate [cytoplasm] -> ethyl decanoate [extracellular]
   Note: added for FA ester pathways (PR #190)

183. propanal transport, cytosol
   propanal [cytoplasm] <-> propanal [extracellular]
   Note: added for FA ester pathways (PR #190)

184. 1-propyl alcohol transport, cytosol
   propanol [cytoplasm] <-> propanol [extracellular]
   Note: added for FA ester pathways (PR #190)

185. methional transport, cytosol
   methional [cytoplasm] <-> methional [extracellular]
   Note: added for FA ester pathways (PR #190)

186. methionol transport, cytosol
   methionol [cytoplasm] <-> methionol [extracellular]
   Note: added for FA ester pathways (PR #190)

187. (4-hydroxyphenyl)acetaldehyde transport, cytosol
   (4-hydroxyphenyl)acetaldehyde [cytoplasm] <-> (4-hydroxyphenyl)acetaldehyde [extracellular]
   Note: added for FA ester pathways (PR #190)

188. tyrosol transport, cytosol
   tyrosol [cytoplasm] <-> tyrosol [extracellular]
   Note: added for FA ester pathways (PR #190)

189. tyrosyl acetate transport
   tyrosyl acetate [cytoplasm] -> tyrosyl acetate [extracellular]
   Note: added for FA ester pathways (PR #190)

190. methionyl acetate transport
   methionyl acetate [cytoplasm] -> methionyl acetate [extracellular]
   Note: added for FA ester pathways (PR #190)

191. propyl acetate transport
   propyl acetate [cytoplasm] -> propyl acetate [extracellular]
   Note: added for FA ester pathways (PR #190)

192. ethyl-(2S)-lactate transport
   ethyl (2S)-lactate [cytoplasm] <-> ethyl (2S)-lactate [extracellular]
   Note: Volatile esters and polyphosphate curation (PR #337)

193. ethyl-(2R)-lactate transport
   ethyl (2R)-lactate [cytoplasm] <-> ethyl (2R)-lactate [extracellular]
   Note: Volatile esters and polyphosphate curation (PR #337)

194. diethyl-succinate transport
   diethyl succinate [cytoplasm] <-> diethyl succinate [extracellular]
   Note: Volatile esters and polyphosphate curation (PR #337)

195. monoethyl-succinate transport
   monoethyl succinate [cytoplasm] <-> monoethyl succinate [extracellular]
   Note: Volatile esters and polyphosphate curation (PR #337)

196. ethyl-benzoate transport
   ethyl benzoate [cytoplasm] <-> ethyl benzoate [extracellular]
   Note: Volatile esters and polyphosphate curation (PR #337)

197. ethyl-pyruvate transport
   ethyl pyruvate [cytoplasm] <-> ethyl pyruvate [extracellular]
   Note: Volatile esters and polyphosphate curation (PR #337)

198. benzyl-acetate transport
   benzyl acetate [cytoplasm] <-> benzyl acetate [extracellular]
   Note: Volatile esters and polyphosphate curation (PR #337)

199. ethyl-isobutyrate transport
   ethyl isobutyrate [cytoplasm] <-> ethyl isobutyrate [extracellular]
   Note: Volatile esters and polyphosphate curation (PR #337)

200. ethyl-2-methylbutyrate transport
   ethyl 2-methylbutyrate [cytoplasm] <-> ethyl 2-methylbutyrate [extracellular]
   Note: Volatile esters and polyphosphate curation (PR #337)

201. choline transport
   choline [extracellular] + H+ [extracellular] -> choline [cytoplasm] + H+ [cytoplasm]
   Genes: HNM1 [YGL077C]

202. Protein PNS1 (pH nine-sensitive protein 1)
   choline [cytoplasm] <-> choline [extracellular]
   Genes: PNS1 [YOR161C]
   Note: added after new annotation (PR #142)

203. glycerol transport
   glycerol [extracellular] + H+ [extracellular] -> glycerol [cytoplasm] + H+ [cytoplasm]
   Genes: STL1 [YDR536W] or GUP1 [YGL084C] or GUP2 [YPL189W]
   Evidence: PMID 15703210, 21623372

204. glycerol transport via channel
   glycerol [cytoplasm] -> glycerol [extracellular]
   Genes: AQY3 [YFL054C] or FPS1 [YLL043W]

Genes: PMP1, PMP2, PMA1, PMA2, YND1, UGA4, PUT4, FUN26, ATO3, MEP1, MEP2, MEP3, HNM1, HXT15, HXT7, HXT6, HXT3, HXT13, HXT10, HXT4, HXT1, HXT5, HXT8, HXT9, HXT16, HXT2, HXT17, HXT11, GAL2, HXT14, MPH2, STL1, MPH3, CIN10, GUP1, GUP2, AQY3, FPS1, AGP1, GAP1, TAT2, DIP5, ITR1, ITR2, FET4, FET3, CAN1, ALP1, GNP1, AGP3, AGP2, BAP2, TAT1, BAP3, HIP1, LYP1, MUP1, MUP3, TMS1, PHO89, PHO87, PHO90, PHO84, PHO91, NHX1, TRK1, TPO1, TPO4, NHA1, DUR3, SAM3, TPO2, TPO3, SUL1, SUL2, THI7, NRT1, THI72, AQY2, AQY1, FAT1, PCA1, ENA5, ENA2, ENA1, PNS1, SMF1, BOR1, ALR1, ZRT1, ZRT2